A KEGG organism pathway
Organism: Mesomycoplasma hyorhinis DBS 1050 (Prokaryotes > Bacteria > Mycoplasmatota > Mesomycoplasma)
Projected from a reference pathway through KEGG orthologs, so not all of it need apply to this organism.

[Reaction sequence 1 (genes listed for only part of it)]
(1) D-Ribulose 5-phosphate + Formaldehyde => D-arabino-Hex-3-ulose 6-phosphate. Reaction R05338. No gene is listed for this step.
(2) D-arabino-Hex-3-ulose 6-phosphate => D-Fructose 6-phosphate. Reaction R05339. No gene is listed for this step.
(3) D-Fructose 6-phosphate => D-Fructose 1,6-bisphosphate. ATP + D-Fructose 6-phosphate <=> ADP + D-Fructose 1,6-bisphosphate (R00756, EC 2.7.1.11). Catalysed by 6-phosphofructokinase 1: pfkA (Q453_0625).
(4) D-Fructose 1,6-bisphosphate <=> D-Glyceraldehyde 3-phosphate. D-Fructose 1,6-bisphosphate <=> Glycerone phosphate + D-Glyceraldehyde 3-phosphate (R01068, EC 4.1.2.13). Catalysed by fructose-bisphosphate aldolase, class II: fba (Q453_0104).

[Further reactions]
- Glycine => L-Serine. 5,10-Methylenetetrahydrofolate + Glycine + H2O <=> Tetrahydrofolate + L-Serine (R00945, EC 2.1.2.1). Catalysed by glycine hydroxymethyltransferase: glyA (Q453_0179).
- 2-Phospho-D-glycerate <=> Phosphoenolpyruvate. 2-Phospho-D-glycerate <=> Phosphoenolpyruvate + H2O (R00658, EC 4.2.1.11). Catalysed by enolase 1/2/3: eno (Q453_0533).
- Acetate <=> Acetyl phosphate. ATP + Acetate <=> ADP + Acetyl phosphate (R00315, EC 2.7.2.1). Catalysed by acetate kinase: ackA (Q453_0309).
- Acetyl phosphate <=> Acetyl-CoA. Acetyl-CoA + Orthophosphate <=> CoA + Acetyl phosphate (R00230, EC 2.3.1.8). Catalysed by phosphate acetyltransferase: pta (Q453_0310).
- L-Serine => 5,10-Methylenetetrahydromethanopterin. L-Serine + 5,6,7,8-Tetrahydromethanopterin <=> 5,10-Methylenetetrahydromethanopterin + Glycine + H2O (R09099, EC 2.1.2.1). Catalysed by glycine hydroxymethyltransferase: glyA.
- 2-Phospho-D-glycerate <=> 3-Phospho-D-glycerate (R01518, EC 5.4.2.12). Catalysed by 2,3-bisphosphoglycerate-independent phosphoglycerate mutase: gpmI (Q453_0695).

The pathway described above: Methane metabolism - Mesomycoplasma hyorhinis DBS 1050
KEGG pathway mhv00680
Class: Metabolism > Energy metabolism
